Cardiolipin Biosynthesis CL(10:0/i-18:0/21:0/i-21:0) (PW183802)

Organism: Homo sapiens
Category: Metabolic

Summary
Cardiolipin (CL) is an important component of the inner mitochondrial membrane where it constitutes about 20% of the total lipid composition. It is essential for the optimal function of numerous enzymes that are involved in mitochondrial energy metabolism (Wikipedia). Cardiolipin biosynthesis occurs mainly in the mitochondria, but there also exists an alternative synthesis route for CDP-diacylglycerol that takes place in the endoplasmic reticulum. This second route may supplement this pathway. All membrane-localized enzymes are coloured dark green in the image. First, dihydroxyacetone phosphate (or glycerone phosphate) from glycolysis is used by the cytosolic enzyme glycerol-3-phosphate dehydrogenase [NAD(+)] to synthesize sn-glycerol 3-phosphate. Second, the mitochondrial outer membrane enzyme glycerol-3-phosphate acyltransferase esterifies an acyl-group to the sn-1 position of sn-glycerol 3-phosphate to form 1-acyl-sn-glycerol 3-phosphate (lysophosphatidic acid or LPA). Third, the enzyme 1-acyl-sn-glycerol-3-phosphate acyltransferase converts LPA into phosphatidic acid (PA or 1,2-diacyl-sn-glycerol 3-phosphate) by esterifying an acyl-group to the sn-2 position of the glycerol backbone. PA is then transferred to the inner mitochondrial membrane to continue cardiolipin synthesis. Fourth, magnesium-dependent phosphatidate cytidylyltransferase catalyzes the conversion of PA into CDP-diacylglycerol. Fifth, CDP-diacylglycerol--glycerol-3-phosphate 3-phosphatidyltransferase synthesizes phosphatidylglycerophosphate (PGP). Sixth, phosphatidylglycerophosphatase and protein-tyrosine phosphatase dephosphorylates PGP to form phosphatidylglycerol (PG). Last, cardiolipin synthase catalyzes the synthesis of cardiolipin by transferring a phosphatidyl group from a second CDP-diacylglycerol to PG. It requires a divalent metal cation cofactor.

References
PMID 16678169, PMID 21173190, PMID 22409430, PMID 16460752